1316409.3 (emmamglass/PATHGENN): Aminobenzoate degradation
Organism: Streptococcus sp. HSISB1
6 reactions and 6 genes.
The model file names no subsystems; reactions are grouped by the subsystem or pathway that their identifiers have in BiGG, VMH, KEGG or MetaCyc, so a group may be only a fragment of its pathway.
The model names genes by KEGG entries, such as slu:KE3_1340. These are probably homologs, not this organism's own genes.

1. 4-Nitrophenylphosphatase (rxn27618_c), EC 3.1.3.1, 3.1.3.2, 3.1.3.41
   4-Nitrophenyl phosphate + H2O <-> PNP + Phosphate  (cytosol)
   Genes: slu:KE3_1340 or bph:Bphy_7446

2. (S)-2-Hydroxy-2-Phenylacetate:Acceptor 2-Oxidoreductase (rxn07479_c), EC 1.1.99.31
   FMN + (S)-Mandelate <-> FMNH2 + Benzoylformate  (cytosol)
   Genes: bhm:D558_0941

3. Acylamide aminohydrolase (rxn03869_c), EC 3.5.1.4
   Benzamide + H2O -> Benzoate + NH3  (cytosol)
   Genes: vei:Veis_0353 or lagg:B0E33_10030

4. Benzoyl phosphate phosphohydrolase (rxn01034_c), EC 3.6.1.7
   Benzoyl phosphate + H2O -> Phosphate + H+ + Benzoate  (cytosol)
   Genes: sga:GALLO_1813

5. Phenylphosphate synthase (rxn12009_c), EC 2.7.9.-
   H2O + ATP + Phenol -> Phenylphosphate + Phosphate + AMP + 3 H+  (cytosol)

6. rxn03882 (rxn03882_c), EC 6.4.1.-
   Phenylphosphate + H2O + CO2 -> Phosphate + H+ + 4-Hydroxybenzoate  (cytosol)